One subsystem of AGORA2 Propionibacterium sp 409 HC1, a genome-scale metabolic model of Propionibacterium sp 409 HC1, version 2.01: 19 reactions and 19 genes.
Reactions are grouped by the subsystem they have in other AGORA2 strains.

1. Deoxyribokinase, EC 2.7.1.15
   ATP + 2-deoxy-D-ribose -> 2-deoxy-D-ribose 5-phosphate(2-) + ADP + H+  (cytoplasm)
   Genes: HMPREF9947_RS02220 or HMPREF9947_RS07350
   Rhea 30874; KEGG R02750; MetaNetX MNXR97781

2. 2-Deoxy-D-ribose-5-phosphate acetaldehyde-lyase, EC 4.1.2.4
   2-deoxy-D-ribose 5-phosphate(2-) <-> Acetaldehyde + Glyceraldehyde 3-phosphate  (cytoplasm)
   Genes: HMPREF9947_RS05260 or HMPREF9947_RS02235
   MetaNetX MNXR50871

3. 2-dehydro-3-deoxy-D-gluconate-6-phosphate, EC 4.1.2.14
   2-Dehydro-3-deoxy-D-gluconate 6-phosphate <-> Glyceraldehyde 3-phosphate + Pyruvate  (cytoplasm)
   Genes: HMPREF9947_RS01815 and HMPREF9947_RS01815
   MetaNetX MNXR55318

4. Transaldolase, EC 2.2.1.2
   Glyceraldehyde 3-phosphate + Sedoheptulose 7-phosphate <-> D-Erythrose 4-phosphate + D-Fructose 6-phosphate  (cytoplasm)
   Genes: HMPREF9947_RS07075
   KEGG R01827; MetaNetX MNXR104715

5. Sedoheptulose 1,7-bisphosphate D-glyceraldehyde-3-phosphate-lyase, EC 4.1.2.13
   Sedoheptulose 1,7-bisphosphate <-> Dihydroxyacetone phosphate + D-Erythrose 4-phosphate  (cytoplasm)
   Genes: HMPREF9947_RS05400 or HMPREF9947_RS05345
   MetaNetX MNXR2186

6. Transketolase, EC 2.2.1.1
   D-Erythrose 4-phosphate + D-xylulose 5-phosphate(2-) <-> D-Fructose 6-phosphate + Glyceraldehyde 3-phosphate  (cytoplasm)
   Genes: HMPREF9947_RS00550
   KEGG R01830; MetaNetX MNXR104869

7. Transketolase, EC 2.2.1.1
   alpha-D-Ribose 5-phosphate + D-xylulose 5-phosphate(2-) <-> Glyceraldehyde 3-phosphate + Sedoheptulose 7-phosphate  (cytoplasm)
   Genes: HMPREF9947_RS00550
   MetaNetX MNXR104868

8. ATPSedoheptulose 7-phosphate 1-phosphotransferase, EC 2.7.1.11
   ATP + Sedoheptulose 7-phosphate -> ADP + H+ + Sedoheptulose 1,7-bisphosphate  (cytoplasm)
   Genes: HMPREF9947_RS01230
   MetaNetX MNXR4174

9. beta-D-Glucose-6-phosphateNADP+ 1-oxoreductase, EC 1.1.1.49
   beta-D-glucose 6-phosphate + NADP+ <-> 6-phospho-D-glucono-1,5-lactone + H+ + NADPH  (cytoplasm)
   Genes: HMPREF9947_RS01755
   MetaNetX MNXR2456

10. 6-Phosphogluconolactonase, EC 3.1.1.31
   6-phospho-D-glucono-1,5-lactone + H2O -> 6-Phospho-D-gluconate + H+  (cytoplasm)
   Genes: HMPREF9947_RS01765
   Rhea 12559; KEGG R02035; MetaNetX MNXR102539

11. Phosphogluconate Dehydrogenase, EC 1.1.1.351, 1.1.1.44
   6-Phospho-D-gluconate + NADP+ -> CO2 + NADPH + D-ribulose 5-phosphate(2-)  (cytoplasm)
   Genes: HMPREF9947_RS06390
   Rhea 10119; KEGG R01528; MetaNetX MNXR100389

12. Ribulose 5-Phosphate 3-Epimerase, EC 5.1.3.1
   D-ribulose 5-phosphate(2-) <-> D-xylulose 5-phosphate(2-)  (cytoplasm)
   Genes: HMPREF9947_RS02155
   KEGG R01529; MetaNetX MNXR104083

13. Ribose-5-Phosphate Isomerase, EC 5.3.1.6
   alpha-D-Ribose 5-phosphate <-> D-ribulose 5-phosphate(2-)  (cytoplasm)
   Genes: HMPREF9947_RS08425 or HMPREF9947_RS06360
   MetaNetX MNXR104084

14. phosphogluconate dehydrogenase, NAD-dependent
   6-Phospho-D-gluconate + NAD+ -> CO2 + NADH + D-ribulose 5-phosphate(2-)  (cytoplasm)
   Genes: HMPREF9947_RS06390
   MetaNetX MNXR22552

15. glucose 6-phosphate dehydrogenase
   D-Glucose 6-phosphate + NADP+ -> 6-phospho-D-glucono-1,5-lactone + H+ + NADPH  (cytoplasm)
   Genes: HMPREF9947_RS01755

16. Ribokinase, EC 2.7.1.15
   ATP + D-ribose -> ADP + H+ + alpha-D-Ribose 5-phosphate  (cytoplasm)
   Genes: HMPREF9947_RS07350 or HMPREF9947_RS02220
   MetaNetX MNXR103431

17. Phosphoribosylpyrophosphate Synthetase, EC 2.7.6.1
   ATP + alpha-D-Ribose 5-phosphate <-> AMP + H+ + 5-Phospho-alpha-D-ribose 1-diphosphate  (cytoplasm)
   Genes: HMPREF9947_RS08440
   MetaNetX MNXR103215

18. D-Ribulokinase, EC 2.7.1.47
   ATP + D-ribulose -> ADP + H+ + D-ribulose 5-phosphate(2-)  (cytoplasm)
   Genes: HMPREF9947_RS00565 or HMPREF9947_RS00555

19. L-ribulokinase (L-ribulose), EC 2.7.1.16
   ATP + L-Ribulose -> ADP + H+ + L-Ribulose 5-phosphate  (cytoplasm)
   Genes: HMPREF9947_RS00565 or HMPREF9947_RS00555
   MetaNetX MNXR5448

Subsystem: Pentose phosphate pathway